One subsystem of Path2Models BMID000000142510, a genome-scale metabolic model of Simiduia agarivorans (strain DSM 21679 / JCM 13881 / BCRC 17597 / SA1): 32 reactions and 44 genes.
The model assigns no subsystems; reactions are grouped by the KEGG pathway of their KEGG reaction, so a group may be only a fragment of its pathway. Arrows are two-way because the pipeline did not curate directions.

reaction | equation | compartment | EC | gene rule | PMID
Acetyl-CoA:acetyl-CoA C-acetyltransferase | CoA + acetoacetyl-CoA(4-) <-> 2 acetyl-CoA(4-) | intracellular | 2.3.1.16, 2.3.1.9 | M5M_08505 or M5M_08510 or M5M_15125 or M5M_17725 or M5M_19170 | -
acetyl-CoA:enzyme N6-(dihydrolipoyl)lysine S-acetyltransferase | dihydrolipoylprotein + acetyl-CoA(4-) <-> CoA + [Dihydrolipoyllysine-residue acetyltransferase] S-acetyldihydrolipoyllysine | intracellular | 2.3.1.12 | M5M_05835 or M5M_00180 | -
R03270 | H(+) + [Dihydrolipoyllysine-residue acetyltransferase] S-acetyldihydrolipoyllysine + Thiamine diphosphate <-> 2-Hydroxyethyl-ThPP + Enzyme N6-(lipoyl)lysine | intracellular | 1.2.4.1 | M5M_00180 or M5M_05835 | -
pyruvate:thiamin diphosphate acetaldehydetransferase (decarboxylating) | H(+) + H(+) + pyruvate + Thiamine diphosphate <-> CO(2) + 2-Hydroxyethyl-ThPP | intracellular | 1.2.4.1, 2.2.1.6, 4.1.1.1 | M5M_06865 or M5M_10885 or M5M_15015 or M5M_17680 or M5M_17685 or M5M_18415 or M5M_00180 or M5M_05835 | -
ATP:oxaloacetate carboxy-lyase (transphosphorylating;phosphoenolpyruvate-forming) | CO(2) + ADP + phosphoenolpyruvate <-> ATP + oxaloacetate | intracellular | 4.1.1.49 | M5M_13255 or M5M_11040 | -
(S)-malate:NAD+ oxidoreductase | H(+) + NADH(2-) + oxaloacetate <-> NAD(+) + (S)-malate | intracellular | 1.1.1.299, 1.1.1.37, 1.1.1.38 | M5M_03600 | -
(S)-malate hydro-lyase (fumarate-forming) | H2O + fumarate(2-) <-> (S)-malate | intracellular | 4.2.1.2 | M5M_08180 | -
(S)-Malate:NADP+ oxidoreductase(oxaloacetate-decarboxylating) | CO(2) + pyruvate + NADPH <-> NADP(+) + (S)-malate | intracellular | 1.1.1.38, 1.1.1.39, 1.1.1.40, 4.1.1.3 | M5M_14715 or M5M_17075 | -
acetyl-CoA:glyoxylate C-acetyltransferase (thioester-hydrolysing, carboxymethyl-forming) | H2O + acetyl-CoA(4-) + glyoxylate <-> H(+) + CoA + (S)-malate | intracellular | 2.3.3.9, 4.1.3.2 | M5M_03190 | -
(S)-malate:NAD+ oxidoreductase (decarboxylating) | NAD(+) + (S)-malate <-> NADH(2-) + CO(2) + pyruvate | intracellular | 1.1.1.38, 1.1.1.39, 1.1.1.40, 4.1.1.3 | M5M_14715 or M5M_17075 | -
phosphate:oxaloacetate carboxy-lyase (adding phosphate;phosphoenolpyruvate-forming) | H(+) + oxaloacetate + phosphate <-> CO(2) + H2O + phosphoenolpyruvate | intracellular | 4.1.1.31 | M5M_11040 or M5M_13255 | -
oxaloacetate carboxy-lyase (pyruvate-forming) | H(+) + oxaloacetate <-> CO(2) + pyruvate | intracellular | 1.1.1.38, 1.1.1.40, 4.1.1.-, 4.1.1.3 | M5M_00810 or M5M_00815 | -
pyruvate:ferredoxin 2-oxidoreductase (CoA-acetylating) | H(+) + CO(2) + reduced ferredoxin + acetyl-CoA(4-) <-> CoA + oxidized ferredoxin + pyruvate | intracellular | 1.2.7.-, 1.2.7.1 | M5M_00180 or M5M_05835 | -
ATP:pyruvate 2-O-phosphotransferase | pyruvate + ATP <-> H(+) + ADP + phosphoenolpyruvate | intracellular | 2.7.1.40 | M5M_10930 or M5M_19505 or M5M_04715 | -
NTP:pyruvate O2-phosphotransferase | pyruvate + ribonucleoside triphosphate <-> ribonucleoside diphosphate + phosphoenolpyruvate | intracellular | 2.7.1.40 | M5M_10930 or M5M_19505 | -
GTP:oxaloacetate carboxy-lyase (adding GTP;phosphoenolpyruvate-forming) | H(+) + oxaloacetate + GTP <-> CO(2) + GDP(2-) + phosphoenolpyruvate | intracellular | 4.1.1.32 | M5M_11040 or M5M_13255 | -
ITP:oxaloacetate carboxy-lyase (adding ITP; phosphoenolpyruvate-forming) | H(+) + CO(2) + phosphoenolpyruvate + IDP <-> ITP(3-) + oxaloacetate | intracellular | 4.1.1.32, 4.1.1.49 | M5M_11040 or M5M_13255 | -
Pyruvate:carbon-dioxide ligase (ADP-forming) | pyruvate + ATP + bicarbonate <-> H(+) + oxaloacetate + ADP + phosphate | intracellular | 6.4.1.1 | M5M_00810 or M5M_00815 | -
(S)-malate:NADP+ oxidoreductase | H(+) + oxaloacetate + NADPH <-> NADP(+) + (S)-malate | intracellular | 1.1.1.299, 1.1.1.82 | M5M_03600 | -
ATP:pyruvate,water phosphotransferase | H2O + pyruvate + ATP <-> 2 H(+) + AMP + phosphoenolpyruvate + phosphate | intracellular | 2.7.9.2 | M5M_10930 or M5M_19505 | -
pyruvaldehyde:NAD+ oxidoreductase | H2O + methylglyoxal + NAD(+) <-> 2 H(+) + NADH(2-) + pyruvate | intracellular | 1.2.1.22, 1.2.1.23, 1.2.1.8 | M5M_16835 or M5M_16975 | -
enzyme N6-(dihydrolipoyl)lysine:NAD+ oxidoreductase | H(+) + NADH(2-) + Enzyme N6-(lipoyl)lysine <-> dihydrolipoylprotein + NAD(+) | intracellular | 1.8.1.4 | M5M_00180 or M5M_00185 or M5M_00190 or M5M_15965 or M5M_15970 or M5M_15975 or M5M_05835 | -
(R)-Lactate:NAD+ oxidoreductase | H(+) + NADH(2-) + pyruvate <-> (R)-lactate + NAD(+) | intracellular | 1.1.1.28 | M5M_11010 | -
(S)-lactaldehyde:NAD+ oxidoreductase | H2O + (S)-lactaldehyde + NAD(+) <-> 2 H(+) + NADH(2-) + (S)-lactate | intracellular | 1.2.1.-, 1.2.1.21, 1.2.1.22 | M5M_16835 or M5M_16975 | -
Acetyl-CoA:formate C-acetyltransferase | CoA + pyruvate <-> acetyl-CoA(4-) + formate | intracellular | 1.97.1.4, 2.3.1.54 | M5M_00180 or M5M_05835 | -
acetyl-CoA:3-methyl-2-oxobutanoate C-acetyltransferase (thioester-hydrolysing, carboxymethyl-forming) | H2O + acetyl-CoA(4-) + 3-methyl-2-oxobutanoate <-> H(+) + CoA + (2S)-2-isopropylmalate(2-) | intracellular | 2.3.3.13, 4.1.3.12 | M5M_08590 | -
acetyl adenylate:CoA acetyltransferase | H(+) + AMP + acetyl-CoA(4-) <-> CoA + acetyl AMP | intracellular | 6.2.1.1 | M5M_10150 | -
ATP:acetate adenylyltransferase | H(+) + acetate + ATP <-> diphosphate(3-) + acetyl AMP | intracellular | 6.2.1.1 | M5M_10150 | -
Acetyl-CoA:carbon-dioxide ligase (ADP-forming) | H(+) + malonyl-CoA(5-) + ADP + phosphate <-> acetyl-CoA(4-) + ATP + bicarbonate | intracellular | 6.4.1.2 | M5M_00610 or M5M_05180 or M5M_09535 or M5M_09540 | -
Acetate:CoA ligase (ADP-forming) | CoA + acetate + ATP <-> acetyl-CoA(4-) + ADP + phosphate | intracellular | 6.2.1.13 | M5M_10150 | -
(R)-S-Lactoylglutathione methylglyoxal-lyase (isomerizing) | methylglyoxal + glutathione <-> (R)-S-lactoylglutathionate(1-) | intracellular | 4.4.1.5 | M5M_18830 | -
Succinate:ubiquinone oxidoreductase | succinate(2-) + Ubiquinone <-> Ubiquinol + fumarate(2-) | intracellular | 1.3.5.1 | M5M_00195 or M5M_00200 or M5M_00205 or M5M_00210 | -

Subsystem: Pyruvate metabolism